MetaCyc:L-valine biosynthesis in an organism or community that the file does not name
Subsystem of Model Exported from COBRA Toolbox (emilpaulitz/PCM), a genome-scale metabolic model of an organism or community that the file does not name. It holds 9 reactions and 4 genes.

1. pyruvate:pyruvate acetaldehydetransferase (decarboxylating); (R00006), EC 2.2.1.6
   2 Pyruvate + H+, proton + 1.04377 prot_G00942 => 2-Acetolactate + CO2, carbon dioxide  (chloroplast)
   Genes: ATBla_1_3G44340
   Rhea 25249, 25250; KEGG R00006; MetaNetX MNXR146819

2. 2,3-Dihydroxy-3-methylbutanoate:NADP+ oxidoreductase (isomerizing) (R03051), EC 1.1.1.86
   NADPH + H+, proton + 2-Acetolactate + 10.5407 prot_G00712 => NADP+ + (R)-2,3-dihydroxy-3-methylbutanoate  (chloroplast)
   Genes: ATBla_1_3G53920
   Rhea 22068, 22069; KEGG R03051; MetaNetX MNXR173045

3. 2,3-Dihydroxy-3-methylbutanoate:NADP+ oxidoreductase (isomerizing) (reversible) (R03051_REV), EC 1.1.1.86
   NADP+ + (R)-2,3-dihydroxy-3-methylbutanoate + 3.27932 prot_G00712 => NADPH + H+, proton + 2-Acetolactate  (chloroplast)
   Genes: ATBla_1_3G53920
   Rhea 22068, 22069; KEGG R03051; MetaNetX MNXR173045

4. (R)-2,3-dihydroxy-3-methylbutanoate:NADP+ oxidoreductase (isomerizing) (reversible) (R04439_REV), EC 1.1.1.86
   NADPH + H+, proton + 2-Acetolactate + 10.5407 prot_G00712 => NADP+ + (R)-2,3-dihydroxy-3-methylbutanoate  (chloroplast)
   Genes: ATBla_1_3G53920
   Rhea 22068, 22069; KEGG R04439; MetaNetX MNXR173045

5. (R)-2,3-dihydroxy-3-methylbutanoate:NADP+ oxidoreductase (isomerizing) (R04439), EC 1.1.1.86
   NADP+ + (R)-2,3-dihydroxy-3-methylbutanoate + 3.27932 prot_G00712 => NADPH + H+, proton + 2-Acetolactate  (chloroplast)
   Genes: ATBla_1_3G53920
   Rhea 22068, 22069; KEGG R04439; MetaNetX MNXR173045

6. (R)-2,3-Dihydroxy-3-methylbutanoate hydro-lyase (R04441), EC 4.2.1.9
   (R)-2,3-dihydroxy-3-methylbutanoate + 0.599089 prot_G00795 => H2O, water + 3-Methyl-2-oxobutanoate  (chloroplast)
   Genes: ATBla_1_3G33170
   Rhea 20936, 20937; KEGG R04441; MetaNetX MNXR97358

7. (R)-2,3-Dihydroxy-3-methylbutanoate hydro-lyase (reversible) (R04441_REV), EC 4.2.1.9
   H2O, water + 3-Methyl-2-oxobutanoate + 0.599089 prot_G00795 => (R)-2,3-dihydroxy-3-methylbutanoate  (chloroplast)
   Genes: ATBla_1_3G33170
   Rhea 20936, 20937; KEGG R04441; MetaNetX MNXR97358

8. L-Valine:2-oxoglutarate aminotransferase (reversible) (R01214_REV), EC 2.6.1.42
   Glutamate + 3-Methyl-2-oxobutanoate + 0.0598707 prot_G00858 => alpha-Ketoglutarate, 2-Oxoglutarate + L-Valine  (chloroplast)
   Genes: ATBla_1_3G45410
   Rhea 24813, 24814; KEGG R01214; MetaNetX MNXR96230

9. L-Valine:2-oxoglutarate aminotransferase (R01214), EC 2.6.1.42
   alpha-Ketoglutarate, 2-Oxoglutarate + L-Valine + 0.0846951 prot_G00858 => Glutamate + 3-Methyl-2-oxobutanoate  (chloroplast)
   Genes: ATBla_1_3G45410
   Rhea 24813, 24814; KEGG R01214; MetaNetX MNXR96230